Aminosugar metabolism in Klebsiella pneumoniae UHKPC45
Subsystem of AGORA2 Klebsiella pneumoniae UHKPC45, a genome-scale metabolic model of Klebsiella pneumoniae UHKPC45, version 2.01. It holds 17 reactions and 27 genes.
Reactions are grouped by the subsystem they have in other AGORA2 strains.

1. CDPglucose 4,6-hydro-lyase, EC 4.2.1.45
   CDPglucose => CDP-4-dehydro-6-deoxy-D-glucose + H2O  (cytoplasm)
   Genes: WP_004151699.1 or Y972_RS05005

2. UDPglucosamine 4-epimerase
   UDP-glucosamine <=> UDP-galactosamine  (cytoplasm)
   Genes: Y972_RS05120 or WP_002895150.1

3. UDPgalactopyranose mutase, EC 5.4.99.9
   UDP-D-galactose(2-) => UDP-D-galacto-1,4-furanose  (cytoplasm)
   Genes: WP_004207468.1 or Y972_RS20755

4. Phosphoacetylglucosamine Mutase, EC 5.4.2.3
   N-acetyl-D-glucosamine 6-phosphate(2-) <=> N-Acetyl-D-glucosamine 1-phosphate  (cytoplasm)
   Genes: Y972_RS08970 or WP_004151380.1

5. UDP-N-Acetylglucosamine Diphosphorylase, EC 2.7.7.23
   N-Acetyl-D-glucosamine 1-phosphate + H+ + UTP => Diphosphate + UDP-N-acetyl-alpha-D-glucosamine(2-)  (cytoplasm)
   Genes: 1284819.3.3829_5_4.peg

6. UDP-N-acetylglucosamine 2-epimerase, EC 5.1.3.14
   UDP-N-acetyl-alpha-D-glucosamine(2-) <=> UDP-N-acetyl-D-mannosamine  (cytoplasm)
   Genes: Y972_RS11660

7. UDP-N-acetyl-D-mannosamine oxidoreductase, EC 1.1.1.336
   H2O + 2 NAD+ + UDP-N-acetyl-D-mannosamine => 3 H+ + 2 NADH + UDP-N-acetyl-D-mannosaminouronate  (cytoplasm)
   Genes: WP_002883302.1 or Y972_RS11655

8. UDP-N-acetyl-D-glucosamine 2-epimerase (Hydrolysis), EC 3.2.1.183, 5.1.3.14, 5.1.3.7
   H2O + UDP-N-acetyl-alpha-D-glucosamine(2-) <=> N-acetyl-D-mannosamine + H+ + UDP  (cytoplasm)
   Genes: Y972_RS11660

9. N-Acetyl-D-Mannosamine Kinase, EC 2.7.1.60
   N-acetyl-D-mannosamine + ATP => N-acetyl-D-mannosamine 6-phosphate(2-) + ADP + H+  (cytoplasm)
   Genes: Y972_RS19200

10. N-acetylmannosamine 6-phosphate epimerase, EC 5.1.3.9
   N-acetyl-D-mannosamine 6-phosphate(2-) <=> N-acetyl-D-glucosamine 6-phosphate(2-)  (cytoplasm)
   Genes: WP_002918463.1 or Y972_RS14810

11. N-Acetylglucosamine-6-Phosphate Deacetylase, EC 3.5.1.25
   N-acetyl-D-glucosamine 6-phosphate(2-) + H2O => Acetate + D-Glucosamine 6-phosphate  (cytoplasm)
   Genes: WP_002894747.1 or Y972_RS05440

12. Glucosamine-6-Phosphate Deaminase, EC 3.5.99.6
   D-Glucosamine 6-phosphate + H2O => D-Fructose 6-phosphate + Ammonium  (cytoplasm)
   Genes: WP_004151545.1 or Y972_RS05435 or WP_002894749.1

13. Glutamine-Fructose-6-Phosphate Transaminase, EC 2.6.1.16
   D-Fructose 6-phosphate + L-glutamine => D-Glucosamine 6-phosphate + L-glutamate  (cytoplasm)
   Genes: 1284819.3.1113.peg or 1284819.3.3830.peg

14. N-Acetyl-D-mannosamine 6-phosphate hydrolase
   N-acetyl-D-mannosamine + phosphate <=> N-acetyl-D-mannosamine 6-phosphate(2-) + H2O  (cytoplasm)
   Genes: WP_002911505.1

15. UDP-N-Acetylglucosamine 4-Epimerase, EC 5.1.3.7
   UDP-N-acetyl-alpha-D-glucosamine(2-) <=> UDP-N-acetyl-D-galactosamine(2-)  (cytoplasm)
   Genes: Y972_RS05120 or WP_002895150.1 or Y972_RS05120

16. UDP-N-acetylglucosamine acyltransferase, EC 2.3.1.129
   (R)-3-Hydroxytetradecanoyl-[acyl-carrier protein] + UDP-N-acetyl-alpha-D-glucosamine(2-) <=> acyl carrier protein + UDP-3-O-(3-hydroxytetradecanoyl)-N-acetylglucosamine  (cytoplasm)
   Genes: Y972_RS07950 or WP_002889371.1

17. UDP-N-acetylglucosamine 1-carboxyvinyltransferase (EC 2.5.1.7)
   Phosphoenolpyruvate + UDP-N-acetyl-alpha-D-glucosamine(2-) <=> phosphate + UDP-N-acetyl-3-O-(1-carboxyvinyl)-D-glucosamine  (cytoplasm)
   Genes: Y972_RS14940 or WP_002918382.1